Pathway: Tyrosine metabolism - Campylobacter jejuni 4031
KEGG pathway cjx00350
Organism: Campylobacter jejuni 4031 (Prokaryotes > Bacteria > Campylobacterota > Campylobacter)
Genes are placed on KEGG's reference pathway by orthology. The organism may not use every step.
Only part of this genome's gene assignments is listed here.
Class: Metabolism > Amino acid metabolism

## Reactions
- L-Tyrosine <=> 3-(4-Hydroxyphenyl)pyruvate. L-Tyrosine + 2-Oxoglutarate <=> 3-(4-Hydroxyphenyl)pyruvate + L-Glutamate (R00734, EC 2.6.1.1, 2.6.1.9). Catalysed by aspartate aminotransferase: BN867_07630; histidinol-phosphate aminotransferase: BN867_02920.
